One subsystem of Lactobacillus paracasei strain DmW_181 (Tjmoutinho/Lactobacillus), a genome-scale metabolic model of Lacticaseibacillus paracasei: 3 reactions and 5 genes.
The model file names no subsystems; reactions are grouped by the subsystem or pathway that their identifiers have in BiGG, VMH, KEGG or MetaCyc, so a group may be only a fragment of its pathway.

- Sedoheptulose 1,7-bisphosphate ⇌ Glycerone-phosphate + D-Erythrose4-phosphate in the cytosol. Sedoheptulose 1,7-bisphosphate D-glyceraldehyde-3-phosphate-lyase (EC 4.1.2.-, 4.1.2.13), encoded by 1597__SBML_DOTpSBML_DOT__peg_._2142 or 1597__SBML_DOTpSBML_DOT__peg_._2608 or 1597__SBML_DOTpSBML_DOT__peg_._455.
- H2O + Sedoheptulose 1,7-bisphosphate → Phosphate + Sedoheptulose7-phosphate in the cytosol. Sedoheptulose 1,7-bisphosphate 1-phosphohydrolase (EC 3.1.3.11, 3.1.3.37), encoded by 1597__SBML_DOTpSBML_DOT__peg_._3346.
- Phosphate + D-fructose-6-phosphate → H2O + Acetylphosphate + D-Erythrose4-phosphate in the cytosol. D-fructose-6-phosphate D-erythrose-4-phosphate-lyase (adding phosphate; acetyl-phosphate-forming) (EC 4.1.2.22), encoded by 1597__SBML_DOTpSBML_DOT__peg_._2151.

Genes: 1597__SBML_DOTpSBML_DOT__peg_._2142, 1597__SBML_DOTpSBML_DOT__peg_._2608, 1597__SBML_DOTpSBML_DOT__peg_._455, 1597__SBML_DOTpSBML_DOT__peg_._3346, 1597__SBML_DOTpSBML_DOT__peg_._2151

Subsystem: Carbon fixation in photosynthetic organisms